AGORA2 Enterococcus faecium EnGen0308: Drug metabolism
Organism: Enterococcus faecium EnGen0308
4 reactions and 2 genes.

- Chloramphenicol + H+ + NADPH ⇌ H2O + NADP+ + Nitrosochloramphenicol in the cytosol. Chloramphenicol Microbiota nitroreduction, encoded by 1158642.3.2412.peg.
- Clonazepam + 3 H+ + 3 NADPH ⇌ 7-Aminoclonazepam + 2 H2O + 3 NADP+ in the cytosol. Clonazepam Microbiota nitroreduction, encoded by 1158642.3.2412.peg.
- Gemcitabine + H2O + H+ → 2,2-Difluorodeoxyuridine + Ammonium in the cytosol. Cytidine Deaminase (Gemcitabine), encoded by 1158642.3.2288.peg.
- 3 H+ + 3 NADPH + Nitrazepam, Benzalin, Neozepam ⇌ 7-Amino Nitrozepam + 2 H2O + 3 NADP+ in the cytosol. Nitrazepam Microbiota nitroreduction, encoded by 1158642.3.2412.peg.

Genes: 1158642.3.2412.peg, 1158642.3.2288.peg